De Novo Triacylglycerol Biosynthesis TG(a-25:0/i-16:0/i-24:0) (SMP0110915, PW111958)

Organism: Bos taurus
Category: Metabolic

Description
A triglyceride (TG, triacylglycerol, TAG, or triacylglyceride) is an ester derived from glycerol and three fatty acids. Triglycerides are the main constituents of body fat in humans and other animals, as well as vegetable fat. They are also present in the blood to enable the bidirectional transference of adipose fat and blood glucose from the liver, and are a major component of human skin oils (Wikipedia). De novo biosynthesis of triglycerides is also known as the phosphatidic acid pathway, and it is mainly associated with the liver and adipose tissue. All membrane-localized enzymes are coloured dark green in the image. First, dihydroxyacetone phosphate (or glycerone phosphate) from glycolysis is used by the cytosolic enzyme glycerol-3-phosphate dehydrogenase [NAD(+)] to synthesize sn-glycerol 3-phosphate. Second, the mitochondrial outer membrane enzyme glycerol-3-phosphate acyltransferase esterifies an acyl-group to the sn-1 position of sn-glycerol 3-phosphate to form 1-acyl-sn-glycerol 3-phosphate (lysophosphatidic acid or LPA). The next three steps are localized to the endoplasmic reticulum membrane. The enzyme 1-acyl-sn-glycerol-3-phosphate acyltransferase converts LPA into phosphatidic acid (1,2-diacyl-sn-glycerol 3-phosphate) by esterifying an acyl-group to the sn-2 position of the glycerol backbone. Next, magnesium-dependent phosphatidate phosphatase catalyzes the conversion of phosphatidic acid into diacylglycerol. Last, the enzyme diacylglycerol O-acyltransferase synthesizes triacylglycerol from diacylglycerol and a fatty acyl-CoA.

Reactions
1. NADH + Dihydroxyacetone phosphate + Hydrogen Ion => NAD + Glycerol 3-phosphate; catalysed by Glycerol-3-phosphate dehydrogenase [NAD(+)], cytoplasmic (GPD1)
2. Anteisopentacosanoyl-CoA + Glycerol 3-phosphate => Coenzyme A + LPA(a-25:0/0:0); catalysed by Dihydroxyacetone phosphate acyltransferase (GNPAT)
3. Transport: LPA(a-25:0/0:0) [Mitochondrial Outer Membrane] => LPA(a-25:0/0:0) [Endoplasmic Reticulum Membrane]
4. LPA(a-25:0/0:0) + Isohexadecanoyl-CoA => Coenzyme A + PA(a-25:0/i-16:0); catalysed by 1-acyl-sn-glycerol-3-phosphate acyltransferase alpha (AGPAT1)
5. Water + PA(a-25:0/i-16:0) => Phosphate + DG(a-25:0/i-16:0/0:0); catalysed by Lipin 1 (LPIN1)
6. Isotetracosanoyl-CoA + DG(a-25:0/i-16:0/0:0) => Coenzyme A + TG(a-25:0/i-16:0/i-24:0); catalysed by Diacylglycerol O-acyltransferase 1 (DGAT1)

Linked pathways
Glycolysis via Dihydroxyacetone phosphate

Proteins
Glycerol-3-phosphate dehydrogenase [NAD(+)], cytoplasmic (GPD1, Q5EA88); Dihydroxyacetone phosphate acyltransferase (GNPAT, A4IF87); Lipin 1 (LPIN1, E1BPE8); Diacylglycerol O-acyltransferase 1 (DGAT1, Q8MK44); 1-acyl-sn-glycerol-3-phosphate acyltransferase alpha (AGPAT1, Q95JH2)

Metabolites
Anteisopentacosanoyl-CoA; Coenzyme A; DG(a-25:0/i-16:0/0:0); Dihydroxyacetone phosphate; Glycerol 3-phosphate; Hydrogen Ion; Isohexadecanoyl-CoA; Isotetracosanoyl-CoA; LPA(a-25:0/0:0); NAD; NADH; PA(a-25:0/i-16:0); Phosphate; TG(a-25:0/i-16:0/i-24:0); Water